One subsystem of Lactobacillus reuteri strain 111b (Tjmoutinho/Lactobacillus), a genome-scale metabolic model of Limosilactobacillus reuteri: 6 reactions and 5 genes.
The model file names no subsystems; reactions are grouped by the subsystem or pathway that their identifiers have in BiGG, VMH, KEGG or MetaCyc, so a group may be only a fragment of its pathway.

reaction | equation | compartment | EC | gene rule | PMID
alpha,alpha-Trehalose:orthophosphate beta-D-glucosyltransferase | Phosphate + TRHL <-> D-Glucose + beta-D-Glucose 1-phosphate | cytosol | 2.4.1.64 | 1598_._333_._peg_._532 | -
Maltose:phosphate 1-beta-D-glucosyltransferase | Phosphate + Maltose <-> D-Glucose + beta-D-Glucose 1-phosphate | cytosol | 2.4.1.8 | 1598_._333_._peg_._532 | -
Maltodextrin glucosidase (maltotriose) | H2O + Amylotriose <-> D-Glucose + Maltose | cytosol | 2.4.1.8, 3.2.1.20 | 1598_._333_._peg_._1492 | -
maltose glucohydrolase | H2O + Maltose -> 2 D-Glucose | cytosol | 3.2.1.20 | 1598_._333_._peg_._1492 or 1598_._333_._peg_._113 | -
beta-D-Glucose 1-phosphate 1,6-phosphomutase | beta-D-Glucose 1-phosphate <-> beta-D-Glucose 6-phosphate | cytosol | 5.4.2.6 | 1598_._333_._peg_._531 or 1598_._333_._peg_._531 | -
sucrose:phosphate alpha-D-glucosyltransferase | Phosphate + Sucrose <-> D-Fructose + Glucose-1-phosphate | cytosol | 2.4.1.7 | 1598_._333_._peg_._2186 | -

Subsystem: Starch and sucrose metabolism